Aminosugar metabolism in Listeria monocytogenes
Subsystem of Listeria_monocytogenes_Finland_1988 (opencobra/cobratoolbox), a genome-scale metabolic model of Listeria monocytogenes. It holds 11 reactions and 19 genes.

reaction | equation | compartment | EC | gene rule | PMID
UAGDP: UDP-N-acetylglucosamine diphosphorylase | H+ + UTP + N-Acetyl-D-glucosamine 1-phosphate -> Diphosphate + UDP-N-acetyl-alpha-D-glucosamine(2-) | cytosol | 2.7.7.23 | 393127.9.peg.209 | -
UAG2E: UDP-N-acetylglucosamine 2-epimerase | UDP-N-acetyl-alpha-D-glucosamine(2-) <-> UDP-N-acetyl-D-mannosamine | cytosol | 5.1.3.14 | 393127.9.peg.2505 | -
UACMAMAT: beta-1,4-N-acetylmannosaminyltransferase | Undecaprenyl diphospho N-acetyl-glucosamine + UDP-N-acetyl-D-mannosamine <-> H+ + UDP + N-Acetyl-beta-D-mannosaminyl-1,4-N-acetyl-D- glucosaminyldiphosphoundecaprenol | cytosol | - | 393127.9.peg.2486 | -
UAG2EMA: UDP-N-acetyl-D-glucosamine 2-epimerase (Hydrolysis) | H2O + UDP-N-acetyl-alpha-D-glucosamine(2-) <-> H+ + UDP + N-acetyl-D-mannosamine | cytosol | 3.2.1.183, 5.1.3.14, 5.1.3.7 | 393127.9.peg.2505 | -
AMANK: N-acetyl-D-mannosamine kinase | ATP + N-acetyl-D-mannosamine -> H+ + ADP + N-acetyl-D-mannosamine 6-phosphate(2-) | cytosol | 2.7.1.60 | 393127.9.peg.2767 or 393127.9.peg.2738 | -
AMANAPEr: N-acetylmannosamine 6-phosphate epimerase | N-acetyl-D-mannosamine 6-phosphate(2-) <-> N-acetyl-D-glucosamine 6-phosphate(2-) | cytosol | 5.1.3.9 | 393127.9.peg.2772 | -
AGDC: N-acetylglucosamine-6-phosphate deacetylase | H2O + N-acetyl-D-glucosamine 6-phosphate(2-) -> acetate + D-Glucosamine 6-phosphate | cytosol | 3.5.1.25 | 393127.9.peg.966 or 393127.9.peg.2131 | -
G6PDA: glucosamine-6-phosphate deaminase | H2O + D-Glucosamine 6-phosphate -> Ammonium + D-Fructose 6-phosphate | cytosol | 3.5.99.6 | 393127.9.peg.2323 or 393127.9.peg.2691 or 393127.9.peg.967 or 393127.9.peg.887 | -
GF6PTA: glutamine-fructose-6-phosphate transaminase | L-glutamine + D-Fructose 6-phosphate -> L-glutamate(1-) + D-Glucosamine 6-phosphate | cytosol | 2.6.1.16 | 393127.9.peg.43 or 393127.9.peg.732 or 393127.9.peg.2019 or 393127.9.peg.2018 | -
UAG4E: UDP-N-acetylglucosamine 4-epimerase | UDP-N-acetyl-alpha-D-glucosamine(2-) <-> UDP-N-acetyl-D-galactosamine(2-) | cytosol | 5.1.3.2, 5.1.3.7 | 393127.9.peg.2440 | -
UAGCVT_r: UDP-N-acetylglucosamine 1-carboxyvinyltransferase (EC 2.5.1.7) | UDP-N-acetyl-alpha-D-glucosamine(2-) + Phosphoenolpyruvate <-> phosphate + UDP-N-acetyl-3-O-(1-carboxyvinyl)-D-glucosamine | cytosol | 2.5.1.7 | 393127.9.peg.2521 or 393127.9.peg.2493 | -